Pathway: Carbapenem biosynthesis - Trichoderma reesei QM6a
KEGG pathway tre00332
Organism: Trichoderma reesei QM6a (Eukaryotes > Fungi > Ascomycetes > Sordariomycetes)
Genes are placed on KEGG's reference pathway by orthology. The organism may not use every step.
Class: Metabolism > Biosynthesis of other secondary metabolites

Carbapenems are broad-spectrum beta-lactam antibiotics, which are often considered as the antibiotics of last resort. A naturally occurring carbapenem, thienamycin, was first discovered in Streptomyces cattleya. This diagram shows how a simple carbapenem, carbapenem-3-carboxylate, is synthesized from malonyl-CoA and pyrroline-5-carboxylate. For structurally complex carbapenems, such as thienamycin, olivanic acid, epi-thienamycin and carbapenems of the OA-6129 group, uncertainty remains about the mechanism and timing for the inversion of the C-5 carbapenam bridgehead, the desaturation of the C-2/C-3 bond and the attachment of the C-2 and C-6 side chains.

## Reactions
L-Glutamate => L-Glutamyl 5-phosphate. ATP + L-Glutamate <=> ADP + L-Glutamyl 5-phosphate (R00239, EC 2.7.2.11). Catalysed by glutamate 5-kinase: TRIREDRAFT_73873.
L-Glutamyl 5-phosphate => L-Glutamate 5-semialdehyde. L-Glutamate 5-semialdehyde + Orthophosphate + NADP+ <=> L-Glutamyl 5-phosphate + NADPH + H+ (R03313, EC 1.2.1.41). Catalysed by glutamate-5-semialdehyde dehydrogenase: TRIREDRAFT_1993.
